Pyruvate metabolism in Pseudomonas aeruginosa UCBPP-PA14
Subsystem of Pseudomonas aeruginosa UCBPP-PA14 MUC5AC (ccomee/python-file), a genome-scale metabolic model of Pseudomonas aeruginosa UCBPP-PA14. It holds 4 reactions and 6 genes.

reaction | equation | compartment | EC | gene rule | PMID
rxn00604: Glucose 6-phosphate dehydrogenase | NADP + D-glucose-6-phosphate -> NADPH + H+ + 6-phospho-D-glucono-1-5-lactone | cytosol | 1.1.1.49 | zwf [PA14_23070] or zwf [PA14_71800] | -
rxn10902: glucose 6-phosphate dehydrogenase (NAD+) | NAD + D-glucose-6-phosphate <-> NADH + H+ + 6-phospho-D-glucono-1-5-lactone | cytosol | 1.1.1.363 | zwf [PA14_23070] or zwf [PA14_71800] | -
rxn00175: Acetyl-CoA synthetase | PPi + AMP + Acetyl-CoA -> ATP + CoA + Acetate + H+ | cytosol | 6.2.1.1 | PA14_31500 or acsB [PA14_62630] or acsA [PA14_52800] | -
rxn00148: Pyruvate kinase | Phosphate + AMP + Phosphoenolpyruvate + H+ -> H2O + ATP + Pyruvate | cytosol | 2.7.1.40 | pykA [PA14_56240] or pykF [PA14_45050] | -